AGORA 1.03 Burkholderiales bacterium 1_1_47: Inositol phosphate metabolism
Organism: Burkholderiales bacterium 1_1_47
3 reactions and 1 gene.

1. Myo-Inositol 1-Phosphatase (MI1PP), EC 3.1.3.25
   H2O + 1D-myo-inositol 1-phosphate(2-) → myo-inositol + phosphate  (cytosol)
   Genes: 469610.4.peg.1748

2. Myo-Inositol 3-Phosphatase (MI3PP), EC 3.1.3.25
   H2O + 1D-myo-inositol 3-phosphate(2-) → myo-inositol + phosphate  (cytosol)
   Genes: 469610.4.peg.1748

3. Myo-Inositol 4-Phosphatase (MI4PP), EC 3.1.3.25
   H2O + 1D-myo-inositol 4-phosphate(2-) → myo-inositol + phosphate  (cytosol)
   Genes: 469610.4.peg.1748